Starch and sucrose metabolism in Streptobacillus moniliformis
Subsystem of 34105.52 (emmamglass/PATHGENN), a genome-scale metabolic model of Streptobacillus moniliformis. It holds 7 reactions and 11 genes.
The model file names no subsystems; reactions are grouped by the subsystem or pathway that their identifiers have in BiGG, VMH, KEGG or MetaCyc, so a group may be only a fragment of its pathway.
The model names genes by KEGG entries, such as plv:ERIC2_c31450. These are probably homologs, not this organism's own genes.

reaction | equation | compartment | EC | gene rule | PMID
rxn15449_c: Protein-N(pai)-phosphohistidine:sugar N(pai)-phosphotransferase | Maltose + Protein N-pros-phosphohistidine ⇌ maltose-6-phosphate + Protein histidine | cytosol | 2.7.1.69 | plv:ERIC2_c31450 or smf:Smon_0407 | -
rxn15604_c: R06212 | Sucrose + Protein N-pros-phosphohistidine ⇌ 6-Phosphosucrose + Protein histidine | cytosol | 2.7.1.69 | smf:Smon_0971 or cac:CA_C0423 | -
rxn11965_c: rxn11965 | TRHL + Protein N-pros-phosphohistidine ⇌ Trehalose 6-phosphate + Protein histidine | cytosol | 2.7.1.69 | smf:Smon_0407 | -
rxn06403_c: D-Glucoside glucohydrolase | D-Glucoside + H2O ⇌ D-Glucose + ROH | cytosol | 3.2.1.21 | noa:BKM31_32915 | -
rxn33580_c: Cellobiose Glucohydrolase | CELB + H2O ⇌ 2 beta-D-Glucose | cytosol | 3.2.1.21 | noa:BKM31_32915 | -
rxn31426_c: 1,4-alpha-D-Glucan:orthophosphate alpha-D-glucosyltransferase | Glucose-1-phosphate + Amylose ⇌ Phosphate + Starch | cytosol | 2.4.1.1 | smf:Smon_0816 or smf:Smon_0057 or smf:Smon_0420 or smf:Smon_0789 or smf:Smon_0421 | -
rxn19776_c: Adenosine Diphosphate Glucose Pyrophosphorylase | ATP + Glucose-1-phosphate → ADPglucose + PPi | cytosol | 2.7.7.27 | smf:Smon_0782 | -